Purine metabolism - Bacillus cereus 03BB102
KEGG pathway bcx00230
Organism: Bacillus cereus 03BB102 (Prokaryotes > Bacteria > Bacilli > Bacillus)
Genes are placed on KEGG's reference pathway by orthology. The organism may not use every step.
Class: Metabolism > Nucleotide metabolism

De novo purine biosynthesis, PRPP + glutamine => IMP (module M00048, complete in this genome)
Step 1: 5-Phospho-alpha-D-ribose 1-diphosphate + L-Glutamine => 5-Phosphoribosylamine. 5-Phosphoribosylamine + Diphosphate + L-Glutamate <=> L-Glutamine + 5-Phospho-alpha-D-ribose 1-diphosphate + H2O (R01072, EC 2.4.2.14). Catalysed by amidophosphoribosyltransferase: purF (BCA_0369).
Step 2: 5-Phosphoribosylamine => 5'-Phosphoribosylglycinamide. ATP + 5-Phosphoribosylamine + Glycine <=> ADP + Orthophosphate + 5'-Phosphoribosylglycinamide (R04144, EC 6.3.4.13). Catalysed by phosphoribosylamine---glycine ligase: purD (BCA_0373).
Step 3: 5'-Phosphoribosylglycinamide => 5'-Phosphoribosyl-N-formylglycinamide. 10-Formyltetrahydrofolate + 5'-Phosphoribosylglycinamide <=> Tetrahydrofolate + 5'-Phosphoribosyl-N-formylglycinamide (R04325, EC 2.1.2.2). Catalysed by phosphoribosylglycinamide formyltransferase 1: purN (BCA_0371).
Step 4: 5'-Phosphoribosyl-N-formylglycinamide => 2-(Formamido)-N1-(5'-phosphoribosyl)acetamidine. ATP + 5'-Phosphoribosyl-N-formylglycinamide + L-Glutamine + H2O <=> ADP + Orthophosphate + 2-(Formamido)-N1-(5'-phosphoribosyl)acetamidine + L-Glutamate (R04463, EC 6.3.5.3). Catalysed by phosphoribosylformylglycinamidine synthase subunit PurS: purS (BCA_0366); phosphoribosylformylglycinamidine synthase subunit PurQ / glutaminase: purQ (BCA_0367); phosphoribosylformylglycinamidine synthase subunit PurL: purL (BCA_0368).
Step 5: 2-(Formamido)-N1-(5'-phosphoribosyl)acetamidine => Aminoimidazole ribotide. ATP + 2-(Formamido)-N1-(5'-phosphoribosyl)acetamidine <=> ADP + Orthophosphate + Aminoimidazole ribotide (R04208, EC 6.3.3.1). Catalysed by phosphoribosylformylglycinamidine cyclo-ligase: purM (BCA_0370).
Step 6: Aminoimidazole ribotide => 5-Carboxyamino-1-(5-phospho-D-ribosyl)imidazole. ATP + Aminoimidazole ribotide + HCO3- <=> ADP + Orthophosphate + 5-Carboxyamino-1-(5-phospho-D-ribosyl)imidazole (R07404, EC 6.3.4.18). Catalysed by 5-(carboxyamino)imidazole ribonucleotide synthase: purK (BCA_0363).
Step 7: 5-Carboxyamino-1-(5-phospho-D-ribosyl)imidazole <=> 1-(5-Phospho-D-ribosyl)-5-amino-4-imidazolecarboxylate (R07405, EC 5.4.99.18). Catalysed by 5-(carboxyamino)imidazole ribonucleotide mutase: purE (BCA_0362).
Step 8: 1-(5-Phospho-D-ribosyl)-5-amino-4-imidazolecarboxylate <=> 1-(5'-Phosphoribosyl)-5-amino-4-(N-succinocarboxamide)-imidazole. ATP + 1-(5-Phospho-D-ribosyl)-5-amino-4-imidazolecarboxylate + L-Aspartate <=> ADP + Orthophosphate + 1-(5'-Phosphoribosyl)-5-amino-4-(N-succinocarboxamide)-imidazole (R04591, EC 6.3.2.6). Catalysed by phosphoribosylaminoimidazole-succinocarboxamide synthase: purC (BCA_0365).
Step 9: 1-(5'-Phosphoribosyl)-5-amino-4-(N-succinocarboxamide)-imidazole <=> 1-(5'-Phosphoribosyl)-5-amino-4-imidazolecarboxamide. 1-(5'-Phosphoribosyl)-5-amino-4-(N-succinocarboxamide)-imidazole <=> Fumarate + 1-(5'-Phosphoribosyl)-5-amino-4-imidazolecarboxamide (R04559, EC 4.3.2.2). Catalysed by adenylosuccinate lyase: purB (BCA_0364).
Step 10: 1-(5'-Phosphoribosyl)-5-amino-4-imidazolecarboxamide => 1-(5'-Phosphoribosyl)-5-formamido-4-imidazolecarboxamide. 10-Formyltetrahydrofolate + 1-(5'-Phosphoribosyl)-5-amino-4-imidazolecarboxamide <=> Tetrahydrofolate + 1-(5'-Phosphoribosyl)-5-formamido-4-imidazolecarboxamide (R04560, EC 2.1.2.3). Catalysed by phosphoribosylaminoimidazolecarboxamide formyltransferase / IMP cyclohydrolase: purH (BCA_0372).
Step 11: 1-(5'-Phosphoribosyl)-5-formamido-4-imidazolecarboxamide <=> IMP. IMP + H2O <=> 1-(5'-Phosphoribosyl)-5-formamido-4-imidazolecarboxamide (R01127, EC 3.5.4.10). Catalysed by phosphoribosylaminoimidazolecarboxamide formyltransferase / IMP cyclohydrolase: purH.

Guanine ribonucleotide biosynthesis, IMP => GDP,GTP (module M00050, complete in this genome)
Step 1: IMP => Xanthosine 5'-phosphate. IMP + NAD+ + H2O <=> Xanthosine 5'-phosphate + NADH + H+ (R01130, EC 1.1.1.205). Catalysed by IMP dehydrogenase: guaB (BCA_0014).
Step 2: Xanthosine 5'-phosphate => GMP. ATP + Xanthosine 5'-phosphate + Ammonia <=> AMP + Diphosphate + GMP (R01230, EC 6.3.5.2). Catalysed by GMP synthase (glutamine-hydrolysing): guaA (BCA_0324). Alternatively: ATP + Xanthosine 5'-phosphate + L-Glutamine + H2O <=> AMP + Diphosphate + GMP + L-Glutamate (R01231, EC 6.3.5.2). Catalysed by GMP synthase (glutamine-hydrolysing): guaA.
Step 3: GMP <=> GDP. ATP + GMP <=> ADP + GDP (R00332, EC 2.7.4.8). Catalysed by guanylate kinase: BCA_3971.
Step 4: GDP <=> GTP. ATP + GDP <=> ADP + GTP (R00330, EC 2.7.4.6). Catalysed by nucleoside-diphosphate kinase: BCA_1574.

Adenine ribonucleotide biosynthesis, IMP => ADP,ATP (module M00049, complete in this genome)
Step 1: IMP => N6-(1,2-Dicarboxyethyl)-AMP. GTP + IMP + L-Aspartate <=> GDP + Orthophosphate + N6-(1,2-Dicarboxyethyl)-AMP (R01135, EC 6.3.4.4). Catalysed by adenylosuccinate synthase: purA (BCA_5622).
Step 2: N6-(1,2-Dicarboxyethyl)-AMP => AMP. N6-(1,2-Dicarboxyethyl)-AMP <=> Fumarate + AMP (R01083, EC 4.3.2.2). Catalysed by adenylosuccinate lyase: purB.
Step 3: AMP <=> ADP. ATP + AMP <=> 2 ADP (R00127, EC 2.7.4.3). Catalysed by adenylate kinase: adk (BCA_0160).
Step 4: ADP <=> ATP. ATP + NDP <=> ADP + Nucleoside triphosphate (R00331, EC 2.7.4.6). Catalysed by nucleoside-diphosphate kinase: BCA_1574.

Deoxyribonucleotide biosynthesis, ADP/GDP/CDP/UDP => dATP/dGTP/dCTP/dUTP (module M00053, complete in this genome)
Step 1: ADP => dADP. dADP + Thioredoxin disulfide + H2O <=> Thioredoxin + ADP (R02017, EC 1.17.4.1). Catalysed by ribonucleoside-diphosphate reductase alpha chain: BCA_1406; ribonucleoside-diphosphate reductase beta chain: nrdF (BCA_1409).
Step 2: dADP <=> dATP. ATP + dADP <=> ADP + dATP (R01137, EC 2.7.4.6). Catalysed by nucleoside-diphosphate kinase: BCA_1574.
Step 3: New starting compound: GDP => dGDP. dGDP + Thioredoxin disulfide + H2O <=> GDP + Thioredoxin (R02019, EC 1.17.4.1). Catalysed by ribonucleoside-diphosphate reductase alpha chain: BCA_1406; ribonucleoside-diphosphate reductase beta chain: nrdF.
Step 4: dGDP <=> dGTP. ATP + dGDP <=> ADP + dGTP (R01857, EC 2.7.4.6). Catalysed by nucleoside-diphosphate kinase: BCA_1574.
Step 5: New starting compound: CDP => dCDP. dCDP + Thioredoxin disulfide + H2O <=> Thioredoxin + CDP (R02024, EC 1.17.4.1). Catalysed by ribonucleoside-diphosphate reductase alpha chain: BCA_1406; ribonucleoside-diphosphate reductase beta chain: nrdF.
Step 6: dCDP => dCTP. ATP + dCDP <=> ADP + dCTP (R02326, EC 2.7.4.6). Catalysed by nucleoside-diphosphate kinase: BCA_1574.
Step 7: New starting compound: UDP => dUDP. dUDP + Thioredoxin disulfide + H2O <=> Thioredoxin + UDP (R02018, EC 1.17.4.1). Catalysed by ribonucleoside-diphosphate reductase alpha chain: BCA_1406; ribonucleoside-diphosphate reductase beta chain: nrdF.
Step 8: dUDP => dUTP. ATP + dUDP <=> ADP + dUTP (R02331, EC 2.7.4.6). Catalysed by nucleoside-diphosphate kinase: BCA_1574.

Adenine ribonucleotide degradation, AMP => Urate (module M00958, partly present)
Step 1: AMP => IMP. Reaction R00181. No gene is listed for this step.
Step 2: IMP => Inosine. IMP + H2O <=> Inosine + Orthophosphate (R01126, EC 3.1.3.5). Catalysed by 5'-nucleotidase: BCA_4212; 5'-nucleotidase / UDP-sugar diphosphatase: BCA_3195.
Step 3: From the substrate of step 1: AMP => Adenosine. AMP + H2O <=> Adenosine + Orthophosphate (R00183, EC 3.1.3.5). Catalysed by 5'-nucleotidase: BCA_4212; 5'-nucleotidase / UDP-sugar diphosphatase: BCA_3195.
Step 4: Adenosine => Inosine. Adenosine + H2O <=> Inosine + Ammonia (R01560, EC 3.5.4.4). Catalysed by purine-nucleoside/S-methyl-5'-thioadenosine phosphorylase / adenosine deaminase: BCA_4005.
Step 5: Inosine <=> Hypoxanthine. Inosine + Orthophosphate <=> Hypoxanthine + alpha-D-Ribose 1-phosphate (R01863, EC 2.4.2.1). Catalysed by purine-nucleoside phosphorylase: BCA_4198; purine-nucleoside phosphorylase: deoD (BCA_1520); purine-nucleoside/S-methyl-5'-thioadenosine phosphorylase / adenosine deaminase: BCA_4005.
Step 6: Hypoxanthine => Xanthine. Reaction R01768 or R01769. No gene is listed for this step.
Step 7: Xanthine => Urate. Reaction R02103 or R02107. No gene is listed for this step.

Guanine ribonucleotide degradation, GMP => Urate (module M00959, partly present)
Step 1: GMP => Guanosine. GMP + H2O <=> Guanosine + Orthophosphate (R01227, EC 3.1.3.5). Catalysed by 5'-nucleotidase: BCA_4212; 5'-nucleotidase / UDP-sugar diphosphatase: BCA_3195.
Step 2: Guanosine <=> Guanine. Guanosine + Orthophosphate <=> Guanine + alpha-D-Ribose 1-phosphate (R02147, EC 2.4.2.1). Catalysed by purine-nucleoside phosphorylase: BCA_4198; purine-nucleoside phosphorylase: deoD; purine-nucleoside/S-methyl-5'-thioadenosine phosphorylase / adenosine deaminase: BCA_4005.
Step 3: Guanine => Xanthine. Reaction R01676. No gene is listed for this step.
Step 4: Xanthine => Urate. Reaction R02103 or R02107. No gene is listed for this step.

Further reactions
D-Ribose 5-phosphate => 5-Phospho-alpha-D-ribose 1-diphosphate. ATP + D-Ribose 5-phosphate <=> AMP + 5-Phospho-alpha-D-ribose 1-diphosphate (R01049, EC 2.7.6.1). Catalysed by ribose-phosphate pyrophosphokinase: prsA (BCA_0060).
1-(5'-Phosphoribosyl)-5-amino-4-imidazolecarboxamide <=> 5-Amino-4-imidazolecarboxyamide. 1-(5'-Phosphoribosyl)-5-amino-4-imidazolecarboxamide + Diphosphate <=> 5-Amino-4-imidazolecarboxyamide + 5-Phospho-alpha-D-ribose 1-diphosphate (R04378, EC 2.4.2.7). Catalysed by adenine phosphoribosyltransferase: apt_1 (BCA_4519), apt_3 (BCA_A0130), apt_4 (BCA_A0142).
Adenine => Hypoxanthine. Adenine + H2O <=> Hypoxanthine + Ammonia (R01244, EC 3.5.4.2). Catalysed by adenine deaminase: BCA_3097.
Hypoxanthine => IMP. IMP + Diphosphate <=> Hypoxanthine + 5-Phospho-alpha-D-ribose 1-diphosphate (R01132, EC 2.4.2.8). Catalysed by hypoxanthine phosphoribosyltransferase: hpt (BCA_0076), hpt2 (BCA_4958).
Adenine <=> Deoxyadenosine. Deoxyadenosine + Orthophosphate <=> Adenine + 2-Deoxy-D-ribose 1-phosphate (R02557, EC 2.4.2.1). Catalysed by purine-nucleoside phosphorylase: BCA_4198; purine-nucleoside phosphorylase: deoD.
Deoxyadenosine => dAMP. ATP + Deoxyadenosine <=> ADP + dAMP (R02089, EC 2.7.1.76). Catalysed by deoxyadenosine/deoxycytidine kinase: BCA_0021.
dAMP <=> dADP. ATP + dAMP <=> ADP + dADP (R01547, EC 2.7.4.3). Catalysed by adenylate kinase: adk.
dAMP <=> Deoxyadenosine. dAMP + H2O <=> Deoxyadenosine + Orthophosphate (R02088, EC 3.1.3.5). Catalysed by 5'-nucleotidase: BCA_4212; 5'-nucleotidase / UDP-sugar diphosphatase: BCA_3195.
Deoxyinosine <=> Hypoxanthine. Deoxyinosine + Orthophosphate <=> Hypoxanthine + 2-Deoxy-D-ribose 1-phosphate (R02748, EC 2.4.2.1). Catalysed by purine-nucleoside phosphorylase: BCA_4198; purine-nucleoside phosphorylase: deoD.
AMP <=> Adenine. AMP + Diphosphate <=> Adenine + 5-Phospho-alpha-D-ribose 1-diphosphate (R00190, EC 2.4.2.7). Catalysed by adenine phosphoribosyltransferase: apt_1, apt_3, apt_4.
Inosine => Hypoxanthine. Inosine + H2O <=> Hypoxanthine + D-Ribose (R01770, EC 3.2.2.1). Catalysed by purine nucleosidase: BCA_2968, BCA_5245, BCA_3645.
Adenosine => Adenine. Adenosine + H2O <=> Adenine + D-Ribose (R01245, EC 3.2.2.1). Catalysed by purine nucleosidase: BCA_2968, BCA_5245, BCA_3645.
Adenosine <=> Adenine. Adenosine + Orthophosphate <=> Adenine + alpha-D-Ribose 1-phosphate (R01561, EC 2.4.2.1). Catalysed by purine-nucleoside phosphorylase: BCA_4198; purine-nucleoside phosphorylase: deoD; purine-nucleoside/S-methyl-5'-thioadenosine phosphorylase / adenosine deaminase: BCA_4005.
Xanthine => Xanthosine 5'-phosphate. Xanthosine 5'-phosphate + Diphosphate <=> Xanthine + 5-Phospho-alpha-D-ribose 1-diphosphate (R02142, EC 2.4.2.22, 2.4.2.8). Catalysed by hypoxanthine phosphoribosyltransferase: hpt, hpt2; xanthine phosphoribosyltransferase: xpt (BCA_1628).
Xanthosine 5'-phosphate => Xanthosine. Xanthosine 5'-phosphate + H2O <=> Xanthosine + Orthophosphate (R02719, EC 3.1.3.5). Catalysed by 5'-nucleotidase: BCA_4212; 5'-nucleotidase / UDP-sugar diphosphatase: BCA_3195.
Xanthosine => Xanthine. Xanthosine + H2O <=> Xanthine + D-Ribose (R02143, EC 3.2.2.1). Catalysed by purine nucleosidase: BCA_2968, BCA_5245, BCA_3645.
Xanthosine <=> Xanthine. Xanthosine + Orthophosphate <=> Xanthine + alpha-D-Ribose 1-phosphate (R02297, EC 2.4.2.1). Catalysed by purine-nucleoside phosphorylase: BCA_4198; purine-nucleoside phosphorylase: deoD.
ATP => 3',5'-Cyclic AMP. ATP <=> 3',5'-Cyclic AMP + Diphosphate (R00089, EC 4.6.1.1). Catalysed by anthrax edema toxin adenylate cyclase: cya (BCA_A0128).
ATP => dATP. ATP + Formate <=> dATP + CO2 + H2O (R11634, EC 1.1.98.6). Catalysed by ribonucleoside-triphosphate reductase (formate): BCA_3696.
GMP => IMP. IMP + Ammonia + NADP+ <=> GMP + NADPH + H+ (R01134, EC 1.7.1.7). Catalysed by GMP reductase: guaC (BCA_5607).
Guanosine => Guanine. Guanosine + H2O <=> Guanine + D-Ribose (R01677, EC 3.2.2.1). Catalysed by purine nucleosidase: BCA_2968, BCA_5245, BCA_3645.
Guanine => GMP. GMP + Diphosphate <=> Guanine + 5-Phospho-alpha-D-ribose 1-diphosphate (R01229, EC 2.4.2.22, 2.4.2.8). Catalysed by hypoxanthine phosphoribosyltransferase: hpt, hpt2; xanthine phosphoribosyltransferase: xpt.
dGTP => dGMP. dGTP + H2O <=> dGMP + Diphosphate (R01855, EC 3.6.1.-). Catalysed by XTP/dITP diphosphohydrolase: rdgB (BCA_4595).
dGMP <=> Deoxyguanosine. dGMP + H2O <=> Deoxyguanosine + Orthophosphate (R01968, EC 3.1.3.5). Catalysed by 5'-nucleotidase: BCA_4212; 5'-nucleotidase / UDP-sugar diphosphatase: BCA_3195.
Deoxyguanosine <=> dGMP. ATP + Deoxyguanosine <=> ADP + dGMP (R01967, EC 2.7.1.113). Catalysed by deoxyguanosine kinase: BCA_0022.
dGMP <=> dGDP. ATP + dGMP <=> ADP + dGDP (R02090, EC 2.7.4.8). Catalysed by guanylate kinase: BCA_3971.
N6-Succino-2-amino-2'-deoxyadenylate => dZMP. N6-Succino-2-amino-2'-deoxyadenylate <=> dZMP + Fumarate (R12851, EC 4.3.2.2). Catalysed by adenylosuccinate lyase: purB.
dZMP => dZDP. dZMP + ATP <=> dZDP + ADP (R12852, EC 2.7.4.8). Catalysed by guanylate kinase: BCA_3971.
dZDP => dZTP. dZDP + ATP <=> dZTP + ADP (R12853, EC 2.7.4.6). Catalysed by nucleoside-diphosphate kinase: BCA_1574.
Deoxyguanosine <=> Guanine. Deoxyguanosine + Orthophosphate <=> Guanine + 2-Deoxy-D-ribose 1-phosphate (R01969, EC 2.4.2.1). Catalysed by purine-nucleoside phosphorylase: BCA_4198; purine-nucleoside phosphorylase: deoD.
GTP => Guanosine 3'-diphosphate 5'-triphosphate. ATP + GTP <=> AMP + Guanosine 3'-diphosphate 5'-triphosphate (R00429, EC 2.7.6.5). Catalysed by GTP diphosphokinase / guanosine-3',5'-bis(diphosphate) 3'-diphosphatase: relA (BCA_4518), BCA_2515; GTP pyrophosphokinase: BCA_1243, BCA_4456.
Guanosine 3'-diphosphate 5'-triphosphate <=> Guanosine 3',5'-bis(diphosphate). Guanosine 3'-diphosphate 5'-triphosphate + H2O <=> Guanosine 3',5'-bis(diphosphate) + Orthophosphate (R03409, EC 3.6.1.11, 3.6.1.40). Catalysed by exopolyphosphatase / guanosine-5'-triphosphate,3'-diphosphate pyrophosphatase: BCA_4102.
Guanosine 3',5'-bis(diphosphate) <=> GDP. Guanosine 3',5'-bis(diphosphate) + H2O <=> GDP + Diphosphate (R00336, EC 3.1.7.2). Catalysed by GTP diphosphokinase / guanosine-3',5'-bis(diphosphate) 3'-diphosphatase: relA, BCA_2515.
GTP => 3',5'-Cyclic GMP. GTP <=> 3',5'-Cyclic GMP + Diphosphate (R00434, EC 4.6.1.1). Catalysed by anthrax edema toxin adenylate cyclase: cya.
GTP => dGTP. GTP + Formate <=> dGTP + CO2 + H2O (R11633, EC 1.1.98.6). Catalysed by ribonucleoside-triphosphate reductase (formate): BCA_3696.
ITP => IDP. ITP + H2O <=> IDP + Orthophosphate (R00719, EC 3.6.1.73). Catalysed by inosine/xanthosine triphosphatase: BCA_4817.
IDP <=> ITP. ATP + IDP <=> ADP + ITP (R00722, EC 2.7.4.6). Catalysed by nucleoside-diphosphate kinase: BCA_1574.
ITP => IMP. ITP + H2O <=> IMP + Diphosphate (R00720, EC 3.6.1.66). Catalysed by XTP/dITP diphosphohydrolase: rdgB.
ADP-ribose => D-Ribose 5-phosphate. ADP-ribose + H2O <=> AMP + D-Ribose 5-phosphate (R01054, EC 3.6.1.13, 3.6.1.-). Catalysed by ADP-ribose diphosphatase: BCA_4206.
alpha-D-Ribose 1-phosphate <=> D-Ribose 5-phosphate (R01057, EC 5.4.2.2, 5.4.2.7). Catalysed by phosphoglucomutase: BCA_5057; phosphopentomutase: deoB (BCA_4199).
XTP => Xanthosine 5'-phosphate. XTP + H2O <=> Xanthosine 5'-phosphate + Diphosphate (R02720, EC 3.6.1.66). Catalysed by XTP/dITP diphosphohydrolase: rdgB.
dIDP <=> dITP. ATP + dIDP <=> ADP + dITP (R03530, EC 2.7.4.6). Catalysed by nucleoside-diphosphate kinase: BCA_1574.
dITP => 2'-Deoxyinosine 5'-phosphate. dITP + H2O <=> 2'-Deoxyinosine 5'-phosphate + Diphosphate (R03531, EC 3.6.1.66). Catalysed by XTP/dITP diphosphohydrolase: rdgB.
2',3'-Cyclic AMP => 3'-AMP. 2',3'-Cyclic AMP + H2O <=> 3'-AMP (R03537, EC 3.1.4.16). Catalysed by 2',3'-cyclic-nucleotide 2'-phosphodiesterase / 3'-nucleotidase: cpdB (BCA_4236), BCA_2607, BCA_3786; 2',3'-cyclic-nucleotide 2'-phosphodiesterase: BCA_3874.
3'-AMP => Adenosine. 3'-AMP + H2O <=> Adenosine + Orthophosphate (R01562, EC 3.1.3.6). Catalysed by 2',3'-cyclic-nucleotide 2'-phosphodiesterase / 3'-nucleotidase: cpdB, BCA_2607, BCA_3786.
2',3'-Cyclic GMP => Guanosine 3'-phosphate. 2',3'-Cyclic GMP + H2O <=> Guanosine 3'-phosphate (R05135, EC 3.1.4.16). Catalysed by 2',3'-cyclic-nucleotide 2'-phosphodiesterase / 3'-nucleotidase: cpdB, BCA_2607, BCA_3786; 2',3'-cyclic-nucleotide 2'-phosphodiesterase: BCA_3874.
Guanosine 3'-phosphate => Guanosine. Guanosine 3'-phosphate + H2O <=> Guanosine + Orthophosphate (R02148, EC 3.1.3.6). Catalysed by 2',3'-cyclic-nucleotide 2'-phosphodiesterase / 3'-nucleotidase: cpdB, BCA_2607, BCA_3786.
Sulfate => Adenylyl sulfate. ATP + Sulfate <=> Diphosphate + Adenylyl sulfate (R00529, EC 2.7.7.4). Catalysed by sulfate adenylyltransferase: sat (BCA_1479).
Adenylyl sulfate => 3'-Phosphoadenylyl sulfate. ATP + Adenylyl sulfate <=> ADP + 3'-Phosphoadenylyl sulfate (R00509, EC 2.7.1.25). Catalysed by adenylylsulfate kinase: cysC (BCA_1480).

Modules complete in this genome
De novo purine biosynthesis, PRPP + glutamine => IMP (M00048)
Adenine ribonucleotide biosynthesis, IMP => ADP,ATP (M00049)
Guanine ribonucleotide biosynthesis, IMP => GDP,GTP (M00050)
Deoxyribonucleotide biosynthesis, ADP/GDP/CDP/UDP => dATP/dGTP/dCTP/dUTP (M00053)
PRPP biosynthesis, ribose-5P => PRPP (M00005)
